grixazone biosynthesis in an organism or community that the file does not name
Subsystem of metaCycRxns (SysBioChalmers/RAVEN), a genome-scale metabolic model of an organism or community that the file does not name. It holds 8 reactions.

1. ATP:L-aspartate 4-phosphotransferase, EC 2.7.2.4
   ATP + L-Aspartate → ADP + 4-Phospho-L-aspartate

2. L-Aspartate-4-semialdehyde:NADP+ oxidoreductase (phosphorylating), EC 1.2.1.11
   L-Aspartate4-semialdehyde + NADP + Phosphate ⇌ 4-Phospho-L-aspartate + NADPH + H+

3. RXN-13865, EC 4.1.2.56
   Glycerone-phosphate + L-Aspartate4-semialdehyde → 2-amino-4,5-dihydroxy-6-one-heptanoate 7-phosphate
   Evidence: PMID 17003031

4. RXN-13866, EC 4.1.99.20
   2-amino-4,5-dihydroxy-6-one-heptanoate 7-phosphate → 3,4-AHBA + H+ + Phosphate + 2 H2O
   Evidence: PMID 17003031

5. 3-amino-4-hydroxybenzoate:N-acetyl-L-cysteine:oxygen oxidoreductase, EC 1.10.3.15
   2 3,4-AHBA + Acetylcysteine + 2 O2 + H+ → CO2 + 1-[[2-(acetylamino)-2-carboxyethyl]thio]-2-amino-3-oxo-8-carboxyl-3H-phenoxiazine + 4 H2O

6. 3-amino-4-hydroxybenzaldehyde synthase
   ATP + 3,4-AHBA + NADH-P-OR-NOP + H+ → AMP + 3-amino-4-hydroxybenzaldehyde + NAD(P)+ + PPi
   Evidence: PMID 17617696

7. RXN-13868, EC 1.10.3.15
   2 3-amino-4-hydroxybenzaldehyde + Acetylcysteine + 2 O2 → (2R)-2-acetamido-3-[(2-amino-8-formyl-3-oxo-3H-phenoxazin-1-yl)sulfanyl]propanoate + Formate + H+ + 3 H2O

8. grixazone B synthase
   (2R)-2-acetamido-3-[(2-amino-8-formyl-3-oxo-3H-phenoxazin-1-yl)sulfanyl]propanoate + NAD + H2O → 1-[[2-(acetylamino)-2-carboxyethyl]thio]-2-amino-3-oxo-8-carboxyl-3H-phenoxiazine + NADH + 2 H+